Cardiolipin Biosynthesis CL(18:1(9Z)/18:2(9Z,11Z)/18:1(9Z)/18:2(9Z,11Z)) (PW216438)

Organism: Homo sapiens
Category: Metabolic

Description
Cardiolipin (CL) is an important component of the inner mitochondrial membrane where it constitutes about 20% of the total lipid composition. It is essential for the optimal function of numerous enzymes that are involved in mitochondrial energy metabolism (Wikipedia). Cardiolipin biosynthesis occurs mainly in the mitochondria, but there also exists an alternative synthesis route for CDP-diacylglycerol that takes place in the endoplasmic reticulum. This second route may supplement this pathway. All membrane-localized enzymes are coloured dark green in the image. First, dihydroxyacetone phosphate (or glycerone phosphate) from glycolysis is used by the cytosolic enzyme glycerol-3-phosphate dehydrogenase [NAD(+)] to synthesize sn-glycerol 3-phosphate. Second, the mitochondrial outer membrane enzyme glycerol-3-phosphate acyltransferase esterifies an acyl-group to the sn-1 position of sn-glycerol 3-phosphate to form 1-acyl-sn-glycerol 3-phosphate (lysophosphatidic acid or LPA). Third, the enzyme 1-acyl-sn-glycerol-3-phosphate acyltransferase converts LPA into phosphatidic acid (PA or 1,2-diacyl-sn-glycerol 3-phosphate) by esterifying an acyl-group to the sn-2 position of the glycerol backbone. PA is then transferred to the inner mitochondrial membrane to continue cardiolipin synthesis. Fourth, magnesium-dependent phosphatidate cytidylyltransferase catalyzes the conversion of PA into CDP-diacylglycerol. Fifth, CDP-diacylglycerol--glycerol-3-phosphate 3-phosphatidyltransferase synthesizes phosphatidylglycerophosphate (PGP). Sixth, phosphatidylglycerophosphatase and protein-tyrosine phosphatase dephosphorylates PGP to form phosphatidylglycerol (PG). Last, cardiolipin synthase catalyzes the synthesis of cardiolipin by transferring a phosphatidyl group from a second CDP-diacylglycerol to PG. It requires a divalent metal cation cofactor.

Proteins
Glycerol-3-phosphate dehydrogenase [NAD(+)], cytoplasmic (GPD1, P21695); 1-Acyl-sn-glycerol-3-phosphate acyltransferase epsilon (AGPAT5, Q9NUQ2); Phosphatidate cytidylyltransferase 2 (CDS2, O95674); CDP-diacylglycerol--glycerol-3-phosphate 3-phosphatidyltransferase, mitochondrial (PGS1, Q32NB8); Phosphatidylglycerophosphatase and protein-tyrosine phosphatase 1 (PTPMT1, Q8WUK0); Cardiolipin synthase (CRLS1, Q9UJA2); Glycerol-3-phosphate acyltransferase

Genes in the diagram
GPAM

Metabolites
(9Z,11Z)-Octadecadienoyl-CoA; Coenzyme A; Cytidine monophosphate; Cytidine triphosphate; Dihydroxyacetone phosphate; Glycerol 3-phosphate; Hydrogen Ion; LysoPA(18:1(9Z)/0:0); NAD; NADH; Oleoyl-CoA; PG(16:0/16:0); Phosphate; Pyrophosphate; Water

Reactions among these elements
1. Dihydroxyacetone phosphate + NADH => Glycerol 3-phosphate + NAD; enzyme: Glycerol-3-phosphate dehydrogenase [NAD(+)], cytoplasmic (GPD1)
2. Oleoyl-CoA + Glycerol 3-phosphate => Coenzyme A + LysoPA(18:1(9Z)/0:0); enzyme: Glycerol-3-phosphate acyltransferase (GPAM), glycerol-3-phosphate acyltransferase

References
PMID 16678169, PMID 21173190, PMID 22409430, PMID 18238778, PMID 16460752